ecYeastGEM_LpH (SysBioChalmers/workshops): Pantothenate and CoA biosynthesis
Organism: Saccharomyces cerevisiae S288C
37 reactions and 18 genes.

reaction | equation | compartment | EC | gene rule | PMID
arm_r_0016: 2-aceto-2-hydroxybutanoate synthase (arm) | 2-oxobutanoate + H+ + pyruvate => pmet_r_0016 | mitochondrion | - | (ILV6 and ILV2) or ILV2 | -
r_0016No1: 2-aceto-2-hydroxybutanoate synthase (No1) | pmet_r_0016 [mitochondrion] + 1.7253e-05 prot_P07342 [cytoplasm] + 1.7253e-05 prot_P25605 [cytoplasm] => (S)-2-acetyl-2-hydroxybutanoate [mitochondrion] + CO2 [mitochondrion] | several | - | ILV6 and ILV2 | -
r_0669No1: ketol-acid reductoisomerase (2-aceto-2-hydroxybutanoate) (No1) | (S)-2-acetyl-2-hydroxybutanoate [mitochondrion] + H+ [mitochondrion] + NADPH [mitochondrion] + 0.00028345 prot_P06168 [cytoplasm] => (2R,3R)-2,3-dihydroxy-3-methylpentanoate [mitochondrion] + NADP(+) [mitochondrion] | several | - | ILV5 | -
r_0353No1: dihydroxy-acid dehydratase (2,3-dihydroxy-3-methylpentanoate) (No1) | (2R,3R)-2,3-dihydroxy-3-methylpentanoate [mitochondrion] + 1.1111e-05 prot_P39522 [cytoplasm] => (S)-3-methyl-2-oxopentanoate [mitochondrion] + H2O [mitochondrion] | several | - | ILV3 | -
r_0664_REVNo1: isoleucine transaminase (reversible) (No1) | (S)-3-methyl-2-oxopentanoate [mitochondrion] + L-glutamate [mitochondrion] + 2.584e-07 prot_P38891 [cytoplasm] => 2-oxoglutarate [mitochondrion] + L-isoleucine [mitochondrion] | several | - | BAT1 | -
r_0664No1: isoleucine transaminase (No1) | 2-oxoglutarate [mitochondrion] + L-isoleucine [mitochondrion] + 2.584e-07 prot_P38891 [cytoplasm] => (S)-3-methyl-2-oxopentanoate [mitochondrion] + L-glutamate [mitochondrion] | several | - | BAT1 | -
r_0700_REVNo1: leucine transaminase (reversible) (No1) | 4-methyl-2-oxopentanoate [mitochondrion] + L-glutamate [mitochondrion] + 2.584e-07 prot_P38891 [cytoplasm] => 2-oxoglutarate [mitochondrion] + L-leucine [mitochondrion] | several | - | BAT1 | -
r_0700No1: leucine transaminase (No1) | 2-oxoglutarate [mitochondrion] + L-leucine [mitochondrion] + 3.0933e-07 prot_P38891 [cytoplasm] => 4-methyl-2-oxopentanoate [mitochondrion] + L-glutamate [mitochondrion] | several | - | BAT1 | -
r_1088_REVNo1: valine transaminase, mitochondiral (reversible) (No1) | 3-methyl-2-oxobutanoate [mitochondrion] + L-glutamate [mitochondrion] + 2.584e-07 prot_P38891 [cytoplasm] => 2-oxoglutarate [mitochondrion] + L-valine [mitochondrion] | several | - | BAT1 | -
r_1088No1: valine transaminase, mitochondiral (No1) | 2-oxoglutarate [mitochondrion] + L-valine [mitochondrion] + 2.2474e-07 prot_P38891 [cytoplasm] => 3-methyl-2-oxobutanoate [mitochondrion] + L-glutamate [mitochondrion] | several | - | BAT1 | -
r_0063No1: 3-methyl-2-oxobutanoate hydroxymethyltransferase (No1) | 3-methyl-2-oxobutanoate [mitochondrion] + 5,10-methylenetetrahydrofolate [mitochondrion] + H2O [mitochondrion] + 0.00035476 prot_P38122 [cytoplasm] => 2-dehydropantoate [mitochondrion] + THF [mitochondrion] | several | - | ECM31 | -
r_0016No2: 2-aceto-2-hydroxybutanoate synthase (No2) | pmet_r_0016 [mitochondrion] + 1.7253e-05 prot_P07342 [cytoplasm] => (S)-2-acetyl-2-hydroxybutanoate [mitochondrion] + CO2 [mitochondrion] | several | - | ILV2 | -
r_0019No1: 2-dehydropantoate 2-reductase (No1) | 2-dehydropantoate + H+ + NADPH + 1.1111e-05 prot_P38787 => (R)-pantoate + NADP(+) | cytoplasm | - | PAN5 | -
r_0843No1: pantothenate synthase (No1) | (R)-pantoate + ATP + beta-alanine + 0.0017361 prot_P40459 => (R)-pantothenate + AMP + diphosphate + H+ | cytoplasm | - | PAN6 | -
r_0842No1: pantothenate kinase (No1) | (R)-pantothenate + ATP + 0.00013103 prot_Q04430 => (R)-4'-phosphopantothenic acid + ADP + H+ | cytoplasm | - | CAB1 | -
r_0905No1: phosphopantothenate-cysteine ligase (No1) | (R)-4'-phosphopantothenic acid + CTP + L-cysteine + 0.00052411 prot_P40506 => CMP + diphosphate + H+ + N-[(R)-4-phosphonopantothenoyl]-L-cysteine | cytoplasm | - | CAB2 | -
arm_r_0906: phosphopantothenoylcysteine decarboxylase (arm) | H+ + N-[(R)-4-phosphonopantothenoyl]-L-cysteine => pmet_r_0906 | cytoplasm | - | (CAB3 and SIS2 and VHS3) or (CAB3 and SIS2) or (CAB3 and VHS3) or CAB3 | -
r_0906No1: phosphopantothenoylcysteine decarboxylase (No1) | pmet_r_0906 + 9.5785e-05 prot_P36024 + 9.5785e-05 prot_P36076 + 9.5785e-05 prot_Q08438 => CO2 + pantetheine 4'-phosphate | cytoplasm | - | CAB3 and SIS2 and VHS3 | -
r_0841No1: pantetheine-phosphate adenylyltransferase (No1) | ATP + H+ + pantetheine 4'-phosphate + 5.7238e-05 prot_P53332 => 3'-dephospho-CoA + diphosphate | cytoplasm | - | CAB4 | -
r_0906No2: phosphopantothenoylcysteine decarboxylase (No2) | pmet_r_0906 + 9.5785e-05 prot_P36024 + 9.5785e-05 prot_P36076 => CO2 + pantetheine 4'-phosphate | cytoplasm | - | CAB3 and SIS2 | -
r_0906No3: phosphopantothenoylcysteine decarboxylase (No3) | pmet_r_0906 + 9.5785e-05 prot_P36076 + 9.5785e-05 prot_Q08438 => CO2 + pantetheine 4'-phosphate | cytoplasm | - | CAB3 and VHS3 | -
r_0906No4: phosphopantothenoylcysteine decarboxylase (No4) | pmet_r_0906 + 9.5785e-05 prot_P36076 => CO2 + pantetheine 4'-phosphate | cytoplasm | - | CAB3 | -
r_0029No1: 2-oxo-4-methyl-3-carboxypentanoate decarboxylation (No1) | (2S)-2-isopropyl-3-oxosuccinate + H+ + 2.2474e-07 prot_P47176 => 4-methyl-2-oxopentanoate + CO2 | cytoplasm | - | BAT2 | -
r_0699_REVNo1: leucine transaminase (reversible) (No1) | 4-methyl-2-oxopentanoate + L-glutamate + 2.584e-07 prot_P47176 => 2-oxoglutarate + L-leucine | cytoplasm | - | BAT2 | -
r_0663No1: isoleucine transaminase (No1) | 2-oxoglutarate + L-isoleucine + 2.584e-07 prot_P47176 => (S)-3-methyl-2-oxopentanoate + L-glutamate | cytoplasm | - | BAT2 | -
r_0663_REVNo1: isoleucine transaminase (reversible) (No1) | (S)-3-methyl-2-oxopentanoate + L-glutamate + 2.584e-07 prot_P47176 => 2-oxoglutarate + L-isoleucine | cytoplasm | - | BAT2 | -
r_0699No1: leucine transaminase (No1) | 2-oxoglutarate + L-leucine + 3.0933e-07 prot_P47176 => 4-methyl-2-oxopentanoate + L-glutamate | cytoplasm | - | BAT2 | -
r_1087_REVNo1: valine transaminase (reversible) (No1) | 3-methyl-2-oxobutanoate + L-glutamate + 2.584e-07 prot_P47176 => 2-oxoglutarate + L-valine | cytoplasm | - | BAT2 | -
r_1087No1: valine transaminase (No1) | 2-oxoglutarate + L-valine + 2.2474e-07 prot_P47176 => 3-methyl-2-oxobutanoate + L-glutamate | cytoplasm | - | BAT2 | -
r_0030No1: 2-oxo-4-methyl-3-carboxypentanoate decarboxylation (No1) | (2S)-2-isopropyl-3-oxosuccinate [mitochondrion] + H+ [mitochondrion] + 2.2474e-07 prot_P38891 [cytoplasm] => 4-methyl-2-oxopentanoate [mitochondrion] + CO2 [mitochondrion] | several | - | BAT1 | -
arm_r_0097: acetolactate synthase (arm) | H+ + 2 pyruvate => pmet_r_0097 | mitochondrion | - | (ILV6 and ILV2) or ILV2 | -
r_0097No1: acetolactate synthase (No1) | 3.4507e-05 prot_P07342 [cytoplasm] + 3.4507e-05 prot_P25605 [cytoplasm] + pmet_r_0097 [mitochondrion] => 2-acetyllactic acid [mitochondrion] + CO2 [mitochondrion] | several | - | ILV6 and ILV2 | -
r_0096No1: acetohydroxy acid isomeroreductase (No1) | 2-acetyllactic acid [mitochondrion] + H+ [mitochondrion] + NADPH [mitochondrion] + 1.51791e-05 prot_P06168 [cytoplasm] => (R)-2,3-dihydroxy-3-methylbutanoate [mitochondrion] + NADP(+) [mitochondrion] | several | - | ILV5 | -
r_0352No1: dihydroxy-acid dehydratase (2,3-dihydroxy-3-methylbutanoate) (No1) | (R)-2,3-dihydroxy-3-methylbutanoate [mitochondrion] + 1.1111e-05 prot_P39522 [cytoplasm] => 3-methyl-2-oxobutanoate [mitochondrion] + H2O [mitochondrion] | several | - | ILV3 | -
r_0097No2: acetolactate synthase (No2) | 3.4507e-05 prot_P07342 [cytoplasm] + pmet_r_0097 [mitochondrion] => 2-acetyllactic acid [mitochondrion] + CO2 [mitochondrion] | several | - | ILV2 | -
r_0334No1: dephospho-CoA kinase (No1) | 3'-dephospho-CoA [mitochondrion] + ATP [mitochondrion] + 0.005775 prot_Q03941 [cytoplasm] => ADP [mitochondrion] + CoA [mitochondrion] + H+ [mitochondrion] | several | - | CAB5 | -
r_0678No1: L-aminoadipate-semialdehyde dehydrogenase (NADPH) (No1) | ATP + H+ + L-2-aminoadipate + NADPH + 6.6613e-06 prot_P07702 + 6.6613e-06 prot_P50113 => AMP + diphosphate + L-allysine + NADP(+) | cytoplasm | - | LYS2 and LYS5 | -

Genes: ILV6, ILV2, PAN5, BAT2, BAT1, ECM31, ILV5, CAB5, ILV3, LYS2, LYS5, CAB4, CAB1, PAN6, CAB2, CAB3, SIS2, VHS3